One subsystem of iJL197 (jclachance/iJL208), a genome-scale metabolic model of an organism or community that the file does not name: 3 reactions and 3 genes.

1. acetate kinase, EC 2.7.2.1, 2.7.2.15
   Acetate + ATP <=> Acetyl phosphate + ADP  (cytosol)
   Genes: ackA [Mfl044]

2. phosphotransacetylase, EC 2.3.1.8
   Acetyl-CoA + Phosphate <=> Acetyl phosphate + Coenzyme A  (cytosol)
   Genes: Mfl043

3. L-lactate dehydrogenase, EC 1.1.1.27
   L-Lactate + Nicotinamide adenine dinucleotide <=> H+ + Nicotinamide adenine dinucleotide - reduced + Pyruvate  (cytosol)
   Genes: ldh [Mfl596]

Subsystem: Pyruvate Metabolism